Bacteroides sp. 2_2_4 (cgj-tang/MAMBO_MCMC_run): Reactions with no subsystem
Organism: Bacteroides sp.
15 reactions and 16 genes.

1. 4-carboxymuconolactone decarboxylase (CMLDC), EC 4.1.1.44
   2-Carboxy-2,5-dihydro-5-oxofuran-2-acetate + H+ => 5-Oxo-4,5-dihydrofuran-2-acetate + CO2  (cytosol)
   Genes: 0000000.0.peg.4769

2. exchange reaction for Pyridoxamine (EX_cpd00419_e0)
   Pyridoxamine <=>  (extracellular)
   Genes: 469590.5.peg.2086

3. exchange reaction for Pyridoxal (EX_cpd00215_e0)
   Pyridoxal <=>  (extracellular)
   Genes: 469590.5.peg.2086

4. exchange reaction for Pyridoxine (EX_cpd00263_e0)
   Pyridoxine <=>  (extracellular)
   Genes: 469590.5.peg.2086

5. (2R,3S)-3-methylmalate:NAD+ oxidoreductase (IPMD2)
   D-erythro-3-Methylmalate + NAD+ => 2-Oxobutanoate + CO2 + NADH  (cytosol)

6. 2-oxoglutarate synthase (rev) (OOR2r), EC 1.2.7.3
   CO2 + Reduced ferredoxin + Succinyl-CoA <=> 2-Oxoglutarate + CoA + Oxidized ferredoxin + H+  (cytosol)
   Genes: (469590.5.peg.4292 and 469590.5.peg.4293) or (469590.5.peg.912 and 469590.5.peg.914 and 469590.5.peg.915)

7. NADPH protein-disulfide oxidoreductase (PRODTHLOX)
   NADP+ + Protein dithiol <=> H+ + NADPH + Protein disulfide  (cytosol)
   Genes: 0000000.0.peg.1005 or 0000000.0.peg.2234

8. RE3351C
   5-Hydroxyisourate + H2O <=> (R)-Allantoin + CO2  (cytosol)

9. ATP:(R)-glycerate 3-phosphotransferase Glycine, serine and threonine metabolism EC:2.7.1.31 (r0339)
   ATP + D-glycerate => 3-Phospho-D-glycerate + ADP + H+  (cytosol)
   Genes: 0000000.0.peg.4182

10. Isocitrate:NADP+ oxidoreductase (decarboxylating) Citrate cycle (TCA cycle) EC:1.1.1.42 (r0422)
   Isocitrate + NADP+ <=> oxalatosuccinate(3-) + H+ + NADPH  (cytosol)
   Genes: 0000000.0.peg.3193

11. Oxalosuccinate:NADP+ oxidoreductase (decarboxylating) Citrate cycle (TCA cycle) EC:1.1.1.42 (r0082)
   oxalatosuccinate(3-) + H+ => 2-Oxoglutarate + CO2  (cytosol)
   Genes: 0000000.0.peg.3193

12. Formamidopyrimidine nucleoside triphosphate 7,8-8,9-dihydrolase Folate biosynthesis EC:3.5.4.16 (r0775)
   Formamidopyrimidine nucleoside triphosphate + H2O => 2,5-Diaminopyrimidine nucleoside triphosphate + Formate + H+  (cytosol)
   Genes: 0000000.0.peg.4035

13. biomass0 (biomass484)
   0.0078094 acyl carrier protein + 0.029088 Peptidoglycan polymer (n subunits) + 0.50006 L-alanine + 0.0078094 S-Adenosyl-L-methionine + 0.28827 L-argininium(1+) + 0.23468 L-asparagine + 0.23468 L-aspartate(1-) + 40.1701 ATP + 0.0078094 calcium(2+) + 0.0078094 Chloride + 0.0078094 CoA + 0.0078094 Co2+ + 0.029088 core oligosaccharide lipid A + 0.12988 CTP + 0.0078094 Cu2+ + 0.08898 L-cysteine + 0.011747 dATP + 0.011747 dCTP + 0.011747 dGTP + DNA replication + 0.011747 dTTP + 0.0078094 FAD + 0.0078094 Fe2+ + 0.0078094 Fe3+ + 0.25601 L-glutamine + 0.25601 L-glutamate(1-) + 0.5958 Glycine + 0.2091 GTP + 34.7965 H2O + 0.092623 L-histidine + 0.28255 L-isoleucine + 0.0078094 potassium + 0.43866 L-leucine + 0.33355 L-lysinium(1+) + 0.14934 L-methionine + 0.0078094 magnesium + 0.0078094 Mn2+ + 0.0078094 NAD+ + 0.0078094 NADP+ + 0.18056 L-phenylalanine + 0.21543 L-proline + Protein biosynthesis + 0.0078094 Pyridoxal 5'-phosphate + 0.0078094 Riboflavin + RNA transcription + 0.2097 L-serine + 0.0078094 sulfate + 0.24665 L-threonine + 0.055157 L-tryptophan + 0.13425 L-tyrosine + 0.029088 Undecaprenyl diphosphate + 0.14027 UTP + 0.4116 L-valine + 0.0078094 Zinc => 0.029088 Peptidoglycan polymer (n-1 subunits) + 40 ADP + 0.0078094 apoprotein + Produced biomass + 40 H+ + 39.9922 phosphate + 0.6024 Diphosphate  (cytosol)

14. O-Acetyl-L-homoserine acetate-lyase (AHSERL3), EC 2.5.1.49
   O-Acetyl-L-homoserine + Reduced thioredoxin + thiosulfate(2-) <=> acetate + H+ + L-homocysteine + Sulfite + Oxidized thioredoxin  (cytosol)
   Genes: 469590.5.peg.1145 or 469590.5.peg.3345 or 469590.5.peg.5167

15. Peptide-methionine thioredoxin-disulfide S-oxidoreductase (TRDOXOX)
   H2O + Peptide-L-methionine + Oxidized thioredoxin <=> Peptide-L-methionine (R)-S-oxide + Reduced thioredoxin  (cytosol)
   Genes: 0000000.0.peg.389

Genes: 469590.5.peg.1145, 469590.5.peg.3345, 469590.5.peg.5167, 0000000.0.peg.4769, 469590.5.peg.2086, 469590.5.peg.4292, 469590.5.peg.4293, 469590.5.peg.912, 469590.5.peg.914, 469590.5.peg.915, 0000000.0.peg.1005, 0000000.0.peg.2234, 0000000.0.peg.389, 0000000.0.peg.3193, 0000000.0.peg.4182, 0000000.0.peg.4035